Cell Wall/Membrane/Envelope Metabolism in an organism or community that the file does not name
Subsystem of SRR9205971.asm1 (Gibbons-Lab/2021_microbiome_course_data), a genome-scale metabolic model of an organism or community that the file does not name. It holds 3 reactions and 3 genes.
The model file names no subsystems; reactions are grouped by the subsystem or pathway that their identifiers have in BiGG, VMH, KEGG or MetaCyc, so a group may be only a fragment of its pathway.

1. Myo-inositol 1-phosphatase (MI1PP_1)
   H2O + 1D-myo-Inositol 1-phosphate → Myo-Inositol + Phosphate  (cytosol)
   Genes: k141_12_34

2. UDP-N-acetylglucosamine 1-carboxyvinyltransferase (UAGCVT_1)
   Phosphoenolpyruvate + UDP-N-acetyl-D-glucosamine → Phosphate + UDP-N-acetyl-3-O-(1-carboxyvinyl)-D-glucosamine  (cytosol)
   Genes: k141_38_99

3. UDP-N-acetylglucosamine-N-acetylmuramyl-(pentapeptide)pyrophosphoryl-undecaprenol N-acetylglucosamine transferase (UAGPT2_1)
   Undecaprenyl-diphospho-N-acetylmuramoyl-L-alanyl-gamma-D-glutamyl-L-lysyl-D-alanyl-D-alanine + UDP-N-acetyl-D-glucosamine ⇌ Undecaprenyl-diphospho-N-acetylmuramoyl-(N-acetylglucosamine)-L-alanyl-gamma-D-glutamyl-L-lysyl-D-alanyl-D-alanine + UDP + H+  (cytosol)
   Genes: k141_37_28

Genes: k141_12_34, k141_38_99, k141_37_28